Organism: Homo sapiens
Category: Metabolic

## Steps
1. NADH + Dihydroxyacetone phosphate + Hydrogen Ion => NAD + Glycerol 3-phosphate; catalyst: Glycerol-3-phosphate dehydrogenase [NAD(+)], cytoplasmic (GPD1)
2. Linoleoyl-CoA + Glycerol 3-phosphate => Coenzyme A + LPA(18:2(9Z,12Z)/0:0); catalyst: Glycerol-3-phosphate acyltransferase 1, mitochondrial (GPAM)
3. Osbondoyl-CoA + LPA(18:2(9Z,12Z)/0:0) => Coenzyme A + PA(18:2(9Z,12Z)/22:5(4Z,7Z,10Z,13Z,16Z)); catalyst: 1-acyl-sn-glycerol-3-phosphate acyltransferase alpha (AGPAT1)
4. Water + PA(18:2(9Z,12Z)/22:5(4Z,7Z,10Z,13Z,16Z)) => DG(18:2(9Z,12Z)/22:5(4Z,7Z,10Z,13Z,16Z)/0:0) + Phosphate; catalyst: Phosphatidate phosphatase LPIN1 (LPIN1)
5. Osbondoyl-CoA + DG(18:2(9Z,12Z)/22:5(4Z,7Z,10Z,13Z,16Z)/0:0) => Coenzyme A + TG(18:2(9Z,12Z)/22:5(4Z,7Z,10Z,13Z,16Z)/22:5(4Z,7Z,10Z,13Z,16Z)); catalyst: Diacylglycerol O-acyltransferase 1 (DGAT1)

## Linked pathways
Glycolysis via Dihydroxyacetone phosphate

## Proteins
Glycerol-3-phosphate acyltransferase 1, mitochondrial (GPAM, Q9HCL2); Glycerol-3-phosphate dehydrogenase [NAD(+)], cytoplasmic (GPD1, P21695); 1-acyl-sn-glycerol-3-phosphate acyltransferase alpha (AGPAT1, Q99943); Diacylglycerol O-acyltransferase 1 (DGAT1, O75907); Phosphatidate phosphatase LPIN1 (LPIN1, Q14693)

## Metabolites
Coenzyme A; DG(18:2(9Z,12Z)/22:5(4Z,7Z,10Z,13Z,16Z)/0:0); Dihydroxyacetone phosphate; Glycerol 3-phosphate; Hydrogen Ion; LPA(18:2(9Z,12Z)/0:0); Linoleoyl-CoA; NAD; NADH; Osbondoyl-CoA; PA(18:2(9Z,12Z)/22:5(4Z,7Z,10Z,13Z,16Z)); Phosphate; TG(18:2(9Z,12Z)/22:5(4Z,7Z,10Z,13Z,16Z)/22:5(4Z,7Z,10Z,13Z,16Z)); Water

## Summary
A triglyceride (TG, triacylglycerol, TAG, or triacylglyceride) is an ester derived from glycerol and three fatty acids. Triglycerides are the main constituents of body fat in humans and other animals, as well as vegetable fat. They are also present in the blood to enable the bidirectional transference of adipose fat and blood glucose from the liver, and are a major component of human skin oils. (Wikipedia) De novo biosynthesis of triglycerides is also known as the phosphatidic acid pathway, and it is mainly associated with the liver and adipose tissue. All membrane-localized enzymes are coloured dark green in the image. First, dihydroxyacetone phosphate (or glycerone phosphate) from glycolysis is used by the cytosolic enzyme glycerol-3-phosphate dehydrogenase [NAD(+)] to synthesize sn-glycerol 3-phosphate. Second, the mitochondrial outer membrane enzyme glycerol-3-phosphate acyltransferase esterifies an acyl-group to the sn-1 position of sn-glycerol 3-phosphate to form 1-acyl-sn-glycerol 3-phosphate (lysophosphatidic acid or LPA). The next three steps are localized to the endoplasmic reticulum membrane. The enzyme 1-acyl-sn-glycerol-3-phosphate acyltransferase converts LPA into phosphatidic acid (1,2-diacyl-sn-glycerol 3-phosphate) by esterifying an acyl-group to the sn-2 position of the glycerol backbone. Next, magnesium-dependent phosphatidate phosphatase catalyzes the conversion of phosphatidic acid into diacylglycerol. Last, the enzyme diacylglycerol O-acyltransferase synthesizes triacylglycerol from diacylglycerol and a fatty acyl-CoA.

## References
PMID 18238778, PMID 21873652, PMID 16214399, PMID 8944226, PMID 24549054, PMID 7772607, PMID 14702039, PMID 17974005

Pathway: De Novo Triacylglycerol Biosynthesis TG(18:2(9Z,12Z)/22:5(4Z,7Z,10Z,13Z,16Z)/22:5(4Z,7Z,10Z,13Z,16Z)) (SMP0024345, PW025220)